Bacteroides sp. 3_1_33FAA (cgj-tang/MAMBO_MCMC_run): genome-scale metabolic model of Bacteroides sp.
File Bacteroides_16.xml in the GitHub repository cgj-tang/MAMBO_MCMC_run.

The model has 1135 reactions, 1022 metabolites and 845 genes. Metabolites by compartment: cytosol 929, extracellular 93.
The model file names no subsystems; reactions are grouped by the subsystem or pathway that their identifiers have in BiGG, VMH, KEGG or MetaCyc, so a group may be only a fragment of its pathway.

Subsystems (reactions, genes):
- Glycerophospholipid metabolism: 93, 14
- Exchange and demand reactions: 87, 0
- Cofactor and Prosthetic Group Biosynthesis: 85, 83
- Fatty acid synthesis: 79, 18
- Transport, extracellular: 61, 42
- Nucleotide Salvage Pathway: 61, 35
- Alternate Carbon Metabolism: 54, 90
- Cell Envelope Biosynthesis: 53, 41
- Transport: 39, 37
- Arginine and proline metabolism: 25, 28
- Valine, leucine, and isoleucine metabolism: 22, 14
- Purine and Pyrimidine Biosynthesis: 22, 27
- Cell wall biosynthesis: 20, 2
- Folate Metabolism: 18, 19
- Glycolysis / Gluconeogenesis: 18, 29
- Tyrosine, Tryptophan, and Phenylalanine Metabolism: 17, 19
- Exchange/demand reaction: 16, 105
- Nucleotide interconversion: 15, 11
- Peptide metabolism: 15, 6
- Pentose phosphate pathway: 15, 18
- Reactions with no subsystem: 14, 15
- Histidine metabolism: 14, 14
- Citric Acid Cycle: 13, 13
- Pyrimidine synthesis: 12, 2
- Biotin metabolism: 11, 5
- Pyruvate metabolism: 11, 14
- Alanine and Aspartate Metabolism: 10, 18
- Threonine and Lysine Metabolism: 10, 11
- Oxidative Phosphorylation: 10, 8
- Lipopolysaccharide Biosynthesis / Recycling: 9, 11
- Vitamins and Cofactor Biosynthesis: 8, 7
- Porphyrin and chlorophyll metabolism: 8, 9
- Aminosugar metabolism: 7, 12
- Methionine Metabolism: 7, 7
- Starch and sucrose metabolism: 7, 13
- Glutamate metabolism: 7, 12
- Methionine and cysteine metabolism: 6, 9
- Glycine, serine, alanine, and threonine metabolism: 6, 7
- Cysteine Metabolism: 5, 11
- Vitamin B6 metabolism: 5, 3
- NAD Metabolism: 5, 7
- Glycine and Serine Metabolism: 5, 5
- Lysine metabolism: 4, 1
- Purine catabolism: 4, 1
- Pentose and glucuronate interconversions: 4, 6
- Membrane Lipid Metabolism: 4, 9
- Ubiquinone and other terpenoid-quinone biosynthesis: 4, 3
- Fatty acid activation: 4, 6
- Fructose and mannose metabolism: 4, 6
- Peptidoglycan Metabolism: 4, 3
- Amino Acid Metabolism: 3, 4
- Butanoate metabolism: 3, 5
- Nucleotide Metabolism: 3, 4
- Vitamin B12 metabolism: 3, 3
- Lipopolysaccharide biosynthesis: 3, 3
- Glyoxylate and dicarboxylate metabolism: 3, 2
- Terpenoid backbone biosynthesis: 3, 2
- COA SYNTHESIS: 3, 4
- Glyoxylate Metabolism: 3, 1
- Inositol phosphate metabolism: 3, 2
- TETRAHYDROBIOPTERIN METABOLISM: 3, 1
- Aminosugars metabolism: 2, 12
- Thiamine metabolism: 2, 2
- Redox Metabolism: 2, 3
- Peptidoglycan biosynthesis: 2, 2
- Phenylalanine, tyrosine and tryptophan biosynthesis: 2, 3
- Plant polysaccharide degradation: 2, 5
- Respiration: 2, 9
- Nitrogen metabolism: 2, 1
- Pyrimidine metabolism: 2, 3
- Folate biosynthesis: 2, 2
- Riboflavin metabolism: 2, 3
- Galactose metabolism: 2, 3
- Purine synthesis: 2, 3
- Gluconeogenesis: 2, 1
- Tryptophan metabolism: 2, 2
- Aminobenzoate degradation: 1, 2
- Murein Recycling: 1, 0
- Energy Production and Conversion: 1, 2
- UREA CYCLE: 1, 1
- Selenoamino acid metabolism: 1, 1
- Phosphonate and phosphinate metabolism: 1, 1
- Urea cycle/amino group metabolism: 1, 1
- Alternate Carbon and Nitrogen source, Amines and Polyamines Metabolism: 1, 3
- Fatty Acid Degradation: 1, 6
- Glycine, serine and threonine metabolism: 1, 1
- One carbon pool by folate: 1, 2
- Alternate Carbon and Nitrogen source, Dipeptide Metabolism: 1, 6
- Amino acids and related molecules: 1, 1
- Phenylalanine metabolism: 1, 1
- Methylglyoxal Metabolism: 1, 1
- Tyrosine metabolism: 1, 1
- Anaplerotic Reactions: 1, 1
- Propanoate metabolism: 1, 2
- Oxidoreduction of electron transfer metabolites: 1, 10
- Nucleotides and nucleic acids: 1, 1
- Nicotinate and nicotinamide metabolism: 1, 0
- Purine metabolism: 1, 1
- Vitamin B2 metabolism: 1, 3
- aminophosphonate metabolism: 1, 1
- TCA cycle: 1, 2
- Cofactor biosynthesis: Vitamin B12: 1, 1
- Central Metabolism: 1, 1
- CoA Biosynthesis: 1, 1
- Raffinose Metabolism: 1, 1
- LIPOATE METABOLISM: 1, 1
- Nucleotides: 1, 2
- ROS Detoxification: 1, 1
- Cofactor and Prosthetic Group Metabolism: 1, 3
- Sulfur metabolism: 1, 1
- Ubiquinone Biosynthesis: 1, 1

Biomass reaction biomass0: 0.0078094 acyl carrier protein + 0.092476 Peptidoglycan polymer (n subunits) + 0.50006 L-alanine + 0.0078094 S-Adenosyl-L-methionine + 0.28827 L-argininium(1+) + 0.23468 L-asparagine + 0.23468 L-aspartate(1-) + 40.1701 ATP + 0.0078094 calcium(2+) + 0.0078094 Chloride + 0.0078094 Coenzyme A + 0.0078094 Co2+ + 0.12988 CTP + 0.0078094 Cu2+ + 0.08898 L-cysteine + 0.011747 dATP + 0.011747 dCTP + 0.011747 dGTP + DNA replication + 0.011747 dTTP + 0.0078094 Flavin adenine dinucleotide oxidized + 0.0078094 Fe2+ + 0.0078094 Fe3+ + 0.25601 L-glutamine + 0.25601 L-glutamate(1-) + 0.5958 Glycine + 0.2091 GTP + 34.7965 Water + 0.092623 L-histidine + 0.28255 L-isoleucine + 0.0078094 potassium + 0.43866 L-leucine + 0.33355 L-lysinium(1+) + 0.14934 L-methionine + 0.0078094 magnesium + 0.0078094 Mn2+ + 0.0078094 Nicotinamide adenine dinucleotide + 0.0078094 Nicotinamide adenine dinucleotide phosphate + 0.18056 L-phenylalanine + 0.21543 L-proline + Protein biosynthesis + 0.0078094 Pyridoxal 5'-phosphate + 0.0078094 Riboflavin + RNA transcription + 0.2097 L-serine + 0.0078094 sulfate + 0.24665 L-threonine + 0.055157 L-tryptophan + 0.13425 L-tyrosine + 0.092476 Undecaprenyl diphosphate + 0.14027 UTP + 0.4116 L-valine + 0.0078094 Zinc => 0.092476 Peptidoglycan polymer (n-1 subunits) + 40 ADP + 0.0078094 apoprotein + Produced biomass + 40 proton + 39.9922 hydrogenphosphate + 0.6024 Diphosphate